One subsystem of AGORA2 Enterococcus faecalis UAA1014, a genome-scale metabolic model of Enterococcus faecalis UAA1014, version 2.01: 14 reactions and 7 genes.

1. (S)-2-methylbutanoyl-CoA:enzyme N6-(dihydrolipoyl)lysine S-(2-methylbutanoyl)transferase, EC 2.3.1.168
   2-methylbutanoyl-CoA(4-) + dihydrolipoamide <-> S-(2-Methylbutanoyl)-dihydrolipoamide + CoA  (cytosol)
   Genes: U9O_RS11265
   MetaNetX MNXR80058

2. 3-methylbutanoyl-CoA:enzyme N6-(dihydrolipoyl)lysine, EC 2.3.1.168
   dihydrolipoamide + Isovaleryl-CoA <-> S-(2-Methylbutanoyl)-dihydrolipoamide + CoA  (cytosol)
   Genes: U9O_RS11265
   MetaNetX MNXR80105

3. LPAMMBT2, EC 1.2.4.4
   2-Methyl-1-hydroxybutyl-TPP + lipoamide <-> S-(2-Methylbutanoyl)-dihydrolipoamide + Thiamine diphosphate  (cytosol)
   Genes: U9O_RS11270 and U9O_RS11275
   MetaNetX MNXR80309

4. Branched-chain alpha-keto acid dehydrogenase, E1 component, beta subunit (EC 1.2.4.4)
   3-methyl-2-oxobutanoate + H+ + Thiamine diphosphate -> 2-Methyl-1-hydroxypropyl-TPP + CO2  (cytosol)
   Genes: U9O_RS11275 and U9O_RS11270
   MetaNetX MNXR75110

5. LPAMMPT, EC 1.2.4.4
   2-Methyl-1-hydroxypropyl-TPP + lipoamide <-> S-(2-Methylpropanoyl)-dihydrolipoamide + Thiamine diphosphate  (cytosol)
   Genes: U9O_RS11270 and U9O_RS11275
   MetaNetX MNXR80306

6. 2-methylpropanoyl-coa[c]:enzyme N6-(dihydrolipoyl)lysine, EC 2.3.1.168
   dihydrolipoamide + isobutyryl-CoA(4-) <-> S-(2-Methylpropanoyl)-dihydrolipoamide + CoA  (cytosol)
   Genes: U9O_RS11265
   MetaNetX MNXR79575

7. 3 methyl 2 oxopentanoate decarboxylase, EC 1.2.4.4
   3-methyl-2-oxopentanoate + H+ + Thiamine diphosphate -> 2-Methyl-1-hydroxybutyl-TPP + CO2  (cytosol)
   Genes: U9O_RS11275 and U9O_RS11270
   MetaNetX MNXR80308

8. 4-methyl-2-oxopentanoate decarboxylase, EC 1.2.4.4
   4-methyl-2-oxopentanoate + H+ + Thiamine diphosphate -> 3-Methyl-1-hydroxybutyl-TPP + CO2  (cytosol)
   Genes: U9O_RS11270 and U9O_RS11275
   MetaNetX MNXR75112

9. LPAMMBT, EC 1.2.4.4
   3-Methyl-1-hydroxybutyl-TPP + lipoamide <-> S-(3-Methylbutanoyl)-dihydrolipoamide + Thiamine diphosphate  (cytosol)
   Genes: U9O_RS11275 and U9O_RS11270
   MetaNetX MNXR80307

10. pyruvatethiamin diphosphate acetaldehydetransferase, EC 2.2.1.6
   H+ + Pyruvate + Thiamine diphosphate -> CO2 + Hydroxy ethyl Thiamin diphosphate  (cytosol)
   Genes: U9O_RS09375 or (U9O_RS10065 and U9O_RS10070)
   MetaNetX MNXR73600

11. Lipoamide synthase, EC 1.2.4.1
   S-Acetyldihydrolipoamide + Thiamine diphosphate -> Hydroxy ethyl Thiamin diphosphate + lipoamide  (cytosol)
   Genes: U9O_RS10065 and U9O_RS10070
   MetaNetX MNXR79609

12. Isoleucine Transaminase, EC 2.6.1.42
   2-Oxoglutarate + L-isoleucine <-> 3-methyl-2-oxopentanoate + L-glutamate  (cytosol)
   Genes: 1158546.3.1733_18.peg
   Rhea 24804; KEGG R02199; MetaNetX MNXR96228

13. Leucine Transaminase, EC 2.6.1.42, 2.6.1.6, 2.6.1.67
   2-Oxoglutarate + L-leucine <-> 4-methyl-2-oxopentanoate + L-glutamate  (cytosol)
   Genes: 1158546.3.1733_18.peg
   Rhea 18324; KEGG R01090; MetaNetX MNXR96229

14. Valine Transaminase, EC 2.6.1.42, 2.6.1.6
   2-Oxoglutarate + L-valine <-> 3-methyl-2-oxobutanoate + L-glutamate  (cytosol)
   Genes: 1158546.3.1733_18.peg
   KEGG R01214; MetaNetX MNXR96230

Subsystem: Valine, leucine, and isoleucine metabolism